Fatty acid synthesis in Staphylococcus aureus subsp aureus CIG1769
Subsystem of AGORA2 Staphylococcus aureus subsp aureus CIG1769, a genome-scale metabolic model of Staphylococcus aureus subsp aureus CIG1769, version 2.01. It holds 124 reactions and 11 genes.

- 2-methylpropionyl-ACP,isobutyryl-ACP + H+ + Malonyl-[acyl-carrier protein] -> 4-methyl-3-oxo-pentanoyl-ACP + acyl carrier protein + CO2 in the cytosol. 2-methylpropionyl-ACPmalonyl-[acyl-carrier-protein] C-acyltransferase (decarboxylating) (EC 2.3.1.41), encoded by DH39_RS12160 and DH39_RS12165. MetaNetX MNXR47568.
- 4-methyl-3-oxo-pentanoyl-ACP + H+ + NADPH <-> 4-methyl-3-hydroxy-pentanoyl-ACP + NADP+ in the cytosol. 4-methyl-3-oxo-pentanoyl-ACPNADP+ oxidoreductase (EC 1.1.1.100), encoded by DH39_RS13375. MetaNetX MNXR27684.
- 3-methylbutanoyl-ACP,isovaleryl-ACP + H+ + Malonyl-[acyl-carrier protein] -> 5-methyl-3-oxo-hexanoyl-ACP + acyl carrier protein + CO2 in the cytosol. 3-methylbutanoyl-ACPmalonyl-[acyl-carrier-protein] C-acyltransferase (decarboxylating) (EC 2.3.1.41), encoded by DH39_RS12165 and DH39_RS12160. MetaNetX MNXR47561.
- 5-methyl-3-oxo-hexanoyl-ACP + H+ + NADPH <-> 5-methyl-3-hydroxy-hexanoyl-ACP + NADP+ in the cytosol. 5-methyl-3-oxo-hexanoyl-ACPNADP+ oxidoreductase (EC 1.1.1.100), encoded by DH39_RS13375. MetaNetX MNXR27659.
- 5-methyl-3-hydroxy-hexanoyl-ACP -> 5-methyl-trans-hex-2-enoyl-ACP + H2O in the cytosol. 5-methyl-3-hydroxy-hexanoyl-ACP hydro-lyase (EC 4.2.1.59), no gene assigned. MetaNetX MNXR27660.
- 5-methyl-trans-hex-2-enoyl-ACP + H+ + NADH -> 5-methyl-hexanoyl-ACP + NAD+ in the cytosol. 5-methyl-trans-hex-2-enoyl-ACPNAD+ oxidoreductase (A-specific) (EC 1.3.1.9), encoded by DH39_RS12295. MetaNetX MNXR27713.
- 5-methyl-hexanoyl-ACP + H+ + Malonyl-[acyl-carrier protein] -> 7-methyl-3-oxo-octanoyl-ACP + acyl carrier protein + CO2 in the cytosol. 5-methyl-hexanoyl-ACPmalonyl-[acyl-carrier-protein] C-acyltransferase (decarboxylating) (EC 2.3.1.41), encoded by DH39_RS12165 and DH39_RS12160. MetaNetX MNXR47562.
- 7-methyl-3-oxo-octanoyl-ACP + H+ + NADPH <-> 7-methyl-3-hydroxy-octanoyl-ACP + NADP+ in the cytosol. 7-methyl-3-oxo-octanoyl-ACPNADP+ oxidoreductase (EC 1.1.1.100), encoded by DH39_RS13375. MetaNetX MNXR27663.
- 7-methyl-3-hydroxy-octanoyl-ACP -> 7-methyl-trans-oct-2-enoyl-ACP + H2O in the cytosol. 7-methyl-3-hydroxy-octanoyl-ACP hydro-lyase (EC 4.2.1.59), no gene assigned. MetaNetX MNXR27664.
- 7-methyl-trans-oct-2-enoyl-ACP + H+ + NADH -> 7-methyl-octanoyl-ACP + NAD+ in the cytosol. 7-methyl-trans-oct-2-enoyl-ACPNAD+ oxidoreductase (A-specific) (EC 1.3.1.9), encoded by DH39_RS12295. MetaNetX MNXR27714.
- 7-methyl-octanoyl-ACP + H+ + Malonyl-[acyl-carrier protein] -> 9-methyl-3-oxo-decanoyl-ACP + acyl carrier protein + CO2 in the cytosol. 7-methyl-octanoyl-ACPmalonyl-[acyl-carrier-protein] C-acyltransferase (decarboxylating) (EC 2.3.1.41), encoded by DH39_RS12165 and DH39_RS12160. MetaNetX MNXR47563.
- 9-methyl-3-oxo-decanoyl-ACP + H+ + NADPH <-> 9-methyl-3-hydroxy-decanoyl-ACP + NADP+ in the cytosol. 9-methyl-3-oxo-decanoyl-ACPNADP+ oxidoreductase (EC 1.1.1.100), encoded by DH39_RS13375. MetaNetX MNXR27667.
- 9-methyl-3-hydroxy-decanoyl-ACP -> 9-methyl-trans-dec-2-enoyl-ACP + H2O in the cytosol. 9-methyl-3-hydroxy-decanoyl-ACP hydro-lyase (EC 4.2.1.59), no gene assigned. MetaNetX MNXR27668.
- 9-methyl-trans-dec-2-enoyl-ACP + H+ + NADH -> 9-methyl-decanoyl-ACP + NAD+ in the cytosol. 9-methyl-trans-dec-2-enoyl-ACPNAD+ oxidoreductase (A-specific) (EC 1.3.1.9), encoded by DH39_RS12295. MetaNetX MNXR27715.
- 9-methyl-decanoyl-ACP + H+ + Malonyl-[acyl-carrier protein] -> 11-methyl-3-oxo-dodecanoyl-ACP + acyl carrier protein + CO2 in the cytosol. 9-methyl-decanoyl-ACPmalonyl-[acyl-carrier-protein] C-acyltransferase (decarboxylating) (EC 2.3.1.41), encoded by DH39_RS12160 and DH39_RS12165. MetaNetX MNXR47564.
- 11-methyl-3-oxo-dodecanoyl-ACP + H+ + NADPH <-> 11-methyl-3-hydroxy-dodecanoyl-ACP + NADP+ in the cytosol. 11-methyl-3-oxo-dodecanoyl-ACPNADP+ oxidoreductase (EC 1.1.1.100), encoded by DH39_RS13375. MetaNetX MNXR27671.
- 11-methyl-3-hydroxy-dodecanoyl-ACP -> 11-methyl-trans-dodec-2-enoyl-ACP + H2O in the cytosol. 11-methyl-3-hydroxy-dodecanoyl-ACP hydro-lyase (EC 4.2.1.59), no gene assigned. MetaNetX MNXR27672.
- 11-methyl-trans-dodec-2-enoyl-ACP + H+ + NADH -> 11-methyl-dodecanoyl-ACP + NAD+ in the cytosol. 11-methyl-trans-dodec-2-enoyl-ACPNAD+ oxidoreductase (A-specific) (EC 1.3.1.9), encoded by DH39_RS12295. MetaNetX MNXR27716.
- 11-methyl-dodecanoyl-ACP + H+ + Malonyl-[acyl-carrier protein] -> 13-methyl-3-oxo-tetra-decanoyl-ACP + acyl carrier protein + CO2 in the cytosol. 11-methyl-dodecanoyl-ACPmalonyl-[acyl-carrier-protein] C-acyltransferase (decarboxylating) (EC 2.3.1.41), encoded by DH39_RS12160 and DH39_RS12165. MetaNetX MNXR47565.
- 13-methyl-3-oxo-tetra-decanoyl-ACP + H+ + NADPH <-> 13-methyl-3-hydroxy-tetra-decanoyl-ACP + NADP+ in the cytosol. 13-methyl-3-oxo-tetra-decanoyl-ACPNADP+ oxidoreductase (EC 1.1.1.100), encoded by DH39_RS13375. MetaNetX MNXR27675.
- 13-methyl-3-hydroxy-tetra-decanoyl-ACP -> 13-methyl-trans-tetra-dec-2-enoyl-ACP + H2O in the cytosol. 13-methyl-3-hydroxy-tetra-decanoyl-ACP hydro-lyase (EC 4.2.1.59), no gene assigned. MetaNetX MNXR27676.
- 13-methyl-trans-tetra-dec-2-enoyl-ACP + H+ + NADH -> 13-methyl-tetra-decanoyl-ACP + NAD+ in the cytosol. 13-methyl-trans-tetra-dec-2-enoyl-ACPNAD+ oxidoreductase (A-specific) (EC 1.3.1.9), encoded by DH39_RS12295. MetaNetX MNXR27717.
- 13-methyl-tetra-decanoyl-ACP + H+ + Malonyl-[acyl-carrier protein] -> 15-methyl-3-oxo-hexa-decanoyl-ACP + acyl carrier protein + CO2 in the cytosol. 13-methyl-tetra-decanoyl-ACPmalonyl-[acyl-carrier-protein] C-acyltransferase (decarboxylating) (EC 2.3.1.41), encoded by DH39_RS12160 and DH39_RS12165. MetaNetX MNXR47566.
- 15-methyl-3-oxo-hexa-decanoyl-ACP + H+ + NADPH <-> 15-methyl-3-hydroxy-hexa-decanoyl-ACP + NADP+ in the cytosol. 15-methyl-3-oxo-hexa-decanoyl-ACPNADP+ oxidoreductase (EC 1.1.1.100), encoded by DH39_RS13375. MetaNetX MNXR27679.
- 15-methyl-3-hydroxy-hexa-decanoyl-ACP -> 15-methyl-trans-hexa-dec-2-enoyl-ACP + H2O in the cytosol. 15-methyl-3-hydroxy-hexa-decanoyl-ACP hydro-lyase (EC 4.2.1.59), no gene assigned. MetaNetX MNXR27680.
- 15-methyl-trans-hexa-dec-2-enoyl-ACP + H+ + NADH -> 15-methyl-hexa-decanoyl-ACP + NAD+ in the cytosol. 15-methyl-trans-hexa-dec-2-enoyl-ACPNAD+ oxidoreductase (A-specific) (EC 1.3.1.9), encoded by DH39_RS12295. MetaNetX MNXR27718.
- 2-methylbutanoyl-ACP,2-methylbutyryl-ACP + H+ + Malonyl-[acyl-carrier protein] -> 4-methyl-3-oxo-hexanoyl-ACP + acyl carrier protein + CO2 in the cytosol. 4-methyl-3-oxo-hexanoyl-ACPmalonyl-[acyl-carrier-protein] C-acyltransferase (decarboxylating) (EC 2.3.1.41), encoded by DH39_RS12165 and DH39_RS12160. MetaNetX MNXR47554.
- 4-methyl-3-oxo-hexanoyl-ACP + H+ + NADPH <-> 4-methyl-3-hydroxy-hexanoyl-ACP + NADP+ in the cytosol. 4-methyl-3-oxo-hexanoyl-ACPNADP+ oxidoreductase (EC 1.1.1.100), encoded by DH39_RS13375. MetaNetX MNXR27634.
- 4-methyl-3-hydroxy-hexanoyl-ACP -> 4-methyl-trans-hex-2-enoyl-ACP + H2O in the cytosol. 4-methyl-3-hydroxy-hexanoyl-ACP hydro-lyase (EC 4.2.1.59), no gene assigned. MetaNetX MNXR27635.
- 4-methyl-trans-hex-2-enoyl-ACP + H+ + NADH -> 4-methyl-hexanoyl-ACP + NAD+ in the cytosol. 4-methyl-trans-hex-2-enoyl-ACPNAD+ oxidoreductase (A-specific) (EC 1.3.1.9), encoded by DH39_RS12295. MetaNetX MNXR27707.
- 4-methyl-hexanoyl-ACP + H+ + Malonyl-[acyl-carrier protein] -> 6-methyl-3-oxo-octanoyl-ACP + acyl carrier protein + CO2 in the cytosol. 4-methyl-hexanoyl-ACPmalonyl-[acyl-carrier-protein] C-acyltransferase (decarboxylating) (EC 2.3.1.41), encoded by DH39_RS12160 and DH39_RS12165. MetaNetX MNXR47555.
- 6-methyl-3-oxo-octanoyl-ACP + H+ + NADPH <-> 6-methyl-3-hydroxy-octanoyl-ACP + NADP+ in the cytosol. 6-methyl-3-oxo-octanoyl-ACPNADP+ oxidoreductase (EC 1.1.1.100), encoded by DH39_RS13375. MetaNetX MNXR27638.
- 6-methyl-3-hydroxy-octanoyl-ACP -> 6-methyl-trans-oct-2-enoyl-ACP + H2O in the cytosol. 6-methyl-3-hydroxy-octanoyl-ACP hydro-lyase (EC 4.2.1.59), no gene assigned. MetaNetX MNXR27639.
- 6-methyl-trans-oct-2-enoyl-ACP + H+ + NADH -> 6-methyl-octanoyl-ACP + NAD+ in the cytosol. 6-methyl-trans-oct-2-enoyl-ACPNAD+ oxidoreductase (A-specific) (EC 1.3.1.9), encoded by DH39_RS12295. MetaNetX MNXR27708.
- 6-methyl-octanoyl-ACP + H+ + Malonyl-[acyl-carrier protein] -> 8-methyl-3-oxo-decanoyl-ACP + acyl carrier protein + CO2 in the cytosol. 6-methyl-octanoyl-ACPmalonyl-[acyl-carrier-protein] C-acyltransferase (decarboxylating) (EC 2.3.1.41), encoded by DH39_RS12160 and DH39_RS12165. MetaNetX MNXR47556.
- 8-methyl-3-oxo-decanoyl-ACP + H+ + NADPH <-> 8-methyl-3-hydroxy-decanoyl-ACP + NADP+ in the cytosol. 8-methyl-3-oxo-decanoyl-ACPNADP+ oxidoreductase (EC 1.1.1.100), encoded by DH39_RS13375. MetaNetX MNXR27642.
- 8-methyl-3-hydroxy-decanoyl-ACP -> 8-methyl-trans-dec-2-enoyl-ACP + H2O in the cytosol. 8-methyl-3-hydroxy-decanoyl-ACP hydro-lyase (EC 4.2.1.59), no gene assigned. MetaNetX MNXR27643.
- 8-methyl-trans-dec-2-enoyl-ACP + H+ + NADH -> 8-methyl-decanoyl-ACP + NAD+ in the cytosol. 8-methyl-trans-dec-2-enoyl-ACPNAD+ oxidoreductase (A-specific) (EC 1.3.1.9), encoded by DH39_RS12295. MetaNetX MNXR27709.
- 8-methyl-decanoyl-ACP + H+ + Malonyl-[acyl-carrier protein] -> 10-methyl-3-oxo-dodecanoyl-ACP + acyl carrier protein + CO2 in the cytosol. 8-methyl-decanoyl-ACPmalonyl-[acyl-carrier-protein] C-acyltransferase (decarboxylating) (EC 2.3.1.41), encoded by DH39_RS12160 and DH39_RS12165. MetaNetX MNXR47557.
- 10-methyl-3-oxo-dodecanoyl-ACP + H+ + NADPH <-> 10-methyl-3-hydroxy-dodecanoyl-ACP + NADP+ in the cytosol. 10-methyl-3-oxo-dodecanoyl-ACPNADP+ oxidoreductase (EC 1.1.1.100), encoded by DH39_RS13375. MetaNetX MNXR27646.
- 10-methyl-3-hydroxy-dodecanoyl-ACP -> 10-methyl-trans-dodec-2-enoyl-ACP + H2O in the cytosol. 10-methyl-3-hydroxy-dodecanoyl-ACP hydro-lyase (EC 4.2.1.59), no gene assigned. MetaNetX MNXR27647.
- 10-methyl-trans-dodec-2-enoyl-ACP + H+ + NADH -> 10-methyl-dodecanoyl-ACP + NAD+ in the cytosol. 10-methyl-trans-dodec-2-enoyl-ACPNAD+ oxidoreductase (A-specific) (EC 1.3.1.9), encoded by DH39_RS12295. MetaNetX MNXR27710.
- 10-methyl-dodecanoyl-ACP + H+ + Malonyl-[acyl-carrier protein] -> 12-methyl-3-oxo-tetra-decanoyl-ACP + acyl carrier protein + CO2 in the cytosol. 10-methyl-dodecanoyl-ACPmalonyl-[acyl-carrier-protein] C-acyltransferase (decarboxylating) (EC 2.3.1.41), encoded by DH39_RS12160 and DH39_RS12165. MetaNetX MNXR47558.
- 12-methyl-3-oxo-tetra-decanoyl-ACP + H+ + NADPH <-> 12-methyl-3-hydroxy-tetra-decanoyl-ACP + NADP+ in the cytosol. 12-methyl-3-oxo-tetra-decanoyl-ACPNADP+ oxidoreductase (EC 1.1.1.100), encoded by DH39_RS13375. MetaNetX MNXR27650.
- 12-methyl-3-hydroxy-tetra-decanoyl-ACP -> 12-methyl-trans-tetra-dec-2-enoyl-ACP + H2O in the cytosol. 12-methyl-3-hydroxy-tetra-decanoyl-ACP hydro-lyase (EC 4.2.1.59), no gene assigned. MetaNetX MNXR27651.
- 12-methyl-trans-tetra-dec-2-enoyl-ACP + H+ + NADH -> 12-methyl-tetra-decanoyl-ACP + NAD+ in the cytosol. 12-methyl-trans-tetra-dec-2-enoyl-ACPNAD+ oxidoreductase (A-specific) (EC 1.3.1.9), encoded by DH39_RS12295. MetaNetX MNXR27711.
- 12-methyl-tetra-decanoyl-ACP + H+ + Malonyl-[acyl-carrier protein] -> 14-methyl-3-oxo-hexa-decanoyl-ACP + acyl carrier protein + CO2 in the cytosol. 12-methyl-tetra-decanoyl-ACPmalonyl-[acyl-carrier-protein] C-acyltransferase (decarboxylating) (EC 2.3.1.41), encoded by DH39_RS12160 and DH39_RS12165. MetaNetX MNXR47559.
- 14-methyl-3-oxo-hexa-decanoyl-ACP + H+ + NADPH <-> 14-methyl-3-hydroxy-hexa-decanoyl-ACP + NADP+ in the cytosol. 14-methyl-3-oxo-hexa-decanoyl-ACPNADP+ oxidoreductase (EC 1.1.1.100), encoded by DH39_RS13375. MetaNetX MNXR27654.
- 14-methyl-3-hydroxy-hexa-decanoyl-ACP -> 14-methyl-trans-hexa-dec-2-enoyl-ACP + H2O in the cytosol. 14-methyl-3-hydroxy-hexa-decanoyl-ACP hydro-lyase (EC 4.2.1.59), no gene assigned. MetaNetX MNXR27655.
- 14-methyl-trans-hexa-dec-2-enoyl-ACP + H+ + NADH -> 14-methyl-hexa-decanoyl-ACP + NAD+ in the cytosol. 14-methyl-trans-hexa-dec-2-enoyl-ACPNAD+ oxidoreductase (A-specific) (EC 1.3.1.9), encoded by DH39_RS12295. MetaNetX MNXR27712.
- H+ + NADH + trans-Oct-2-enoyl-CoA -> NAD+ + Octanoyl-CoA (n-C8:0CoA) in the cytosol. acyl-CoA dehydrogenase (octanoyl-CoA), reversed (EC 1.3.8.7, 1.3.8.8), encoded by DH39_RS08415 or DH39_RS05600. MetaNetX MNXR415.
- trans-Dec-2-enoyl-CoA + H+ + NADH -> Decanoyl-CoA (n-C10:0CoA) + NAD+ in the cytosol. acyl-CoA dehydrogenase (decanoyl-CoA), reversed (EC 1.3.8.7, 1.3.8.8), encoded by DH39_RS08415 or DH39_RS05600. MetaNetX MNXR417.
- trans-Dodec-2-enoyl-CoA + H+ + NADH -> Dodecanoyl-CoA (n-C12:0CoA) + NAD+ in the cytosol. acyl-CoA dehydrogenase (dodecanoyl-CoA), reversed (EC 1.3.8.7, 1.3.8.8), encoded by DH39_RS05600 or DH39_RS08415. MetaNetX MNXR419.
- H+ + NADH + trans-Tetradec-2-enoyl-CoA -> NAD+ + Tetradecanoyl-CoA (n-C14:0CoA) in the cytosol. acyl-CoA dehydrogenase (tetradecanoyl-CoA), reversed (EC 1.3.8.7, 1.3.8.8), encoded by DH39_RS05600 or DH39_RS08415. MetaNetX MNXR421.
- H+ + trans-Hexadec-2-enoyl-CoA + NADH -> NAD+ + Palmitoyl-CoA (n-C16:0CoA) in the cytosol. acyl-CoA dehydrogenase (hexadecanoyl-CoA), irreversible (EC 1.3.8.7, 1.3.8.8), encoded by DH39_RS08415 or DH39_RS05600. MetaNetX MNXR423.
- 10-methyl-trans-undec-2-enoyl-ACP + H+ + NADH -> 10-methyl-undecanoyl-ACP + NAD+ in the cytosol. 10-methyl-trans-undec-2-enoyl-ACPNAD+ oxidoreductase (A-specific) (EC 1.3.1.9), encoded by DH39_RS12295. MetaNetX MNXR27722.
- 10-methyl-undecanoyl-ACP + H+ + Malonyl-[acyl-carrier protein] -> 12-methyl-3-oxo-tridecanoyl-ACP + acyl carrier protein + CO2 in the cytosol. 10-methyl-undecanoyl-ACPmalonyl-[acyl-carrier-protein] C-acyltransferase (decarboxylating) (EC 2.3.1.41), encoded by DH39_RS12160 and DH39_RS12165. MetaNetX MNXR47572.
- 12-methyl-3-oxo-tridecanoyl-ACP + H+ + NADPH <-> 12-methyl-3-hydroxy-tridecanoyl-ACP + NADP+ in the cytosol. 12-methyl-3-oxo-tridecanoyl-ACPNADP+ oxidoreductase (EC 1.1.1.100), encoded by DH39_RS13375. MetaNetX MNXR27700.
- 12-methyl-trans-tridec-2-enoyl-ACP + H+ + NADH -> 12-methyl-tridecanoyl-ACP + NAD+ in the cytosol. 12-methyl-trans-tridec-2-enoyl-ACPNAD+ oxidoreductase (A-specific) (EC 1.3.1.9), encoded by DH39_RS12295. MetaNetX MNXR27723.
- 12-methyl-tridecanoyl-ACP + H+ + Malonyl-[acyl-carrier protein] -> 14-methyl-3-oxo-pentadecanoyl-ACP + acyl carrier protein + CO2 in the cytosol. 12-methyl-tridecanoyl-ACPmalonyl-[acyl-carrier-protein] C-acyltransferase (decarboxylating) (EC 2.3.1.41), encoded by DH39_RS12160 and DH39_RS12165. MetaNetX MNXR47573.
- 14-methyl-3-oxo-pentadecanoyl-ACP + H+ + NADPH <-> 14-methyl-3-hydroxy-pentadecanoyl-ACP + NADP+ in the cytosol. 14-methyl-3-oxo-pentadecanoyl-ACPNADP+ oxidoreductase (EC 1.1.1.100), encoded by DH39_RS13375. MetaNetX MNXR27704.
- 14-methyl-trans-pentadec-2-enoyl-ACP + H+ + NADH -> 14-methyl-pentadecanoyl-ACP + NAD+ in the cytosol. 14-methyl-trans-pentadec-2-enoyl-ACPNAD+ oxidoreductase (A-specific) (EC 1.3.1.9), encoded by DH39_RS12295. MetaNetX MNXR27724.
- 4-methyl-trans-pent-2-enoyl-ACP + H+ + NADH -> 4-methyl-pentanoyl-ACP + NAD+ in the cytosol. 4-methyl-trans-pent-2-enoyl-ACPNAD+ oxidoreductase (A-specific) (EC 1.3.1.9), encoded by DH39_RS12295. MetaNetX MNXR27719.
- 4-methyl-pentanoyl-ACP + H+ + Malonyl-[acyl-carrier protein] -> 6-methyl-3-oxo-heptanoyl-ACP + acyl carrier protein + CO2 in the cytosol. 4-methyl-pentanoyl-ACPmalonyl-[acyl-carrier-protein] C-acyltransferase (decarboxylating) (EC 2.3.1.41), encoded by DH39_RS12160 and DH39_RS12165. MetaNetX MNXR47569.
- 6-methyl-3-oxo-heptanoyl-ACP + H+ + NADPH <-> 6-methyl-3-hydroxy-heptanoyl-ACP + NADP+ in the cytosol. 6-methyl-3-oxo-heptanoyl-ACPNADP+ oxidoreductase (EC 1.1.1.100), encoded by DH39_RS13375. MetaNetX MNXR27688.
- 6-methyl-trans-hept-2-enoyl-ACP + H+ + NADH -> 6-methyl-heptanoyl-ACP + NAD+ in the cytosol. 6-methyl-trans-hept-2-enoyl-ACPNAD+ oxidoreductase (A-specific) (EC 1.3.1.9), encoded by DH39_RS12295. MetaNetX MNXR27720.
- 6-methyl-heptanoyl-ACP + H+ + Malonyl-[acyl-carrier protein] -> 8-methyl-3-oxo-nonanoyl-ACP + acyl carrier protein + CO2 in the cytosol. 6-methyl-heptanoyl-ACPmalonyl-[acyl-carrier-protein] C-acyltransferase (decarboxylating) (EC 2.3.1.41), encoded by DH39_RS12165 and DH39_RS12160. MetaNetX MNXR47570.
- 8-methyl-3-oxo-nonanoyl-ACP + H+ + NADPH <-> 8-methyl-3-hydroxy-nonanoyl-ACP + NADP+ in the cytosol. 8-methyl-3-oxo-nonanoyl-ACPNADP+ oxidoreductase (EC 1.1.1.100), encoded by DH39_RS13375. MetaNetX MNXR27692.
- 8-methyl-trans-non-2-enoyl-ACP + H+ + NADH -> 8-methyl-nonanoyl-ACP + NAD+ in the cytosol. 8-methyl-trans-non-2-enoyl-ACPNAD+ oxidoreductase (A-specific) (EC 1.3.1.9), encoded by DH39_RS12295. MetaNetX MNXR27721.
- 8-methyl-nonanoyl-ACP + H+ + Malonyl-[acyl-carrier protein] -> 10-methyl-3-oxo-undecanoyl-ACP + acyl carrier protein + CO2 in the cytosol. 8-methyl-nonanoyl-ACPmalonyl-[acyl-carrier-protein] C-acyltransferase (decarboxylating) (EC 2.3.1.41), encoded by DH39_RS12160 and DH39_RS12165. MetaNetX MNXR47571.
- 10-methyl-3-oxo-undecanoyl-ACP + H+ + NADPH <-> 10-methyl-3-hydroxy-undecanoyl-ACP + NADP+ in the cytosol. 10-methyl-3-oxo-undecanoyl-ACPNADP+ oxidoreductase (EC 1.1.1.100), encoded by DH39_RS13375. MetaNetX MNXR27696.
- 2-methylcrotonoyl-CoA(4-) + H2O <-> (2S,3S)-3-hydroxy-2-methylbutanoyl-CoA(4-) in the cytosol. 2-Methylprop-2-enoyl-CoA (2-Methylbut-2-enoyl-CoA) (EC 4.2.1.17), encoded by DH39_RS08670. MetaNetX MNXR1873.
- (2S,3S)-3-hydroxy-2-methylbutanoyl-CoA(4-) + NAD+ <-> 2-methylacetoacetyl-CoA(4-) + H+ + NADH in the cytosol. 3-hydroxyacyl-CoA dehydrogenase (2-Methylacetoacetyl-CoA) (EC 1.1.1.35), encoded by DH39_RS08670 and (DH39_RS05900 or DH39_RS08670). MetaNetX MNXR2909.
- ATP + CoA + tetradecanoate (n-C14:0) -> AMP + Diphosphate + Tetradecanoyl-CoA (n-C14:0CoA) in the cytosol. Fatty-Acid- Coenzyme A Ligase (Tetradecanoate) (EC 6.2.1.3), encoded by DH39_RS10305 or DH39_RS08430 or DH39_RS08680.
- ATP + CoA + Hexadecanoate (n-C16:0) -> AMP + Palmitoyl-CoA (n-C16:0CoA) + Diphosphate in the cytosol. C160 Fatty Acid Activation (EC 6.2.1.3), encoded by DH39_RS08680 or DH39_RS08430 or DH39_RS10305.
- ATP + CoA + Hexadecenoate (n-C16:1) <-> AMP + Hexadecenoyl-CoA (n-C16:1CoA) + Diphosphate in the cytosol. Fatty-Acid- Coenzyme A Ligase (Hexadecenoate), encoded by DH39_RS08680 or DH39_RS08430 or DH39_RS10305. MetaNetX MNXR99156.
- ATP + CoA + octadecanoate (n-C18:0) -> AMP + Diphosphate + Stearoyl-CoA (n-C18:0CoA) in the cytosol. C180 Fatty Acid Activation (EC 6.2.1.3), encoded by DH39_RS08680 or DH39_RS08430 or DH39_RS10305.
- ATP + CoA + octadecenoate (n-C18:1) -> AMP + Octadecenoyl-CoA (n-C18:1CoA) + Diphosphate in the cytosol. C181 Fatty Acid Activation (EC 6.2.1.3), encoded by DH39_RS10305 or DH39_RS08430 or DH39_RS08680.
- ATP + CoA + Fatty acid (Anteiso-C15:0) <-> fa4coa,Anteiso-C15:0 CoA Anteisopentadecanoyl-CoA + AMP + Diphosphate in the cytosol. fatty-acid--CoA ligase (ANTEISO15) (EC 6.2.1.3), encoded by DH39_RS10305 or DH39_RS08680 or DH39_RS08430. MetaNetX MNXR27602.
- ATP + CoA + Fatty acid (Anteiso-C17:0) <-> fa12coa,Anteiso-C17:0 CoA Anteisoheptadecanoyl-CoA + AMP + Diphosphate in the cytosol. fatty-acid--CoA ligase (ANTEISO17) (EC 6.2.1.3), encoded by DH39_RS10305 or DH39_RS08430 or DH39_RS08680. MetaNetX MNXR27605.
- ATP + CoA + Fatty acid (Iso-C14:0) <-> AMP + fa1coa,Iso-C14:0 CoA Isotetradecanoyl-CoA + Diphosphate in the cytosol. fatty-acid--CoA ligase (ISO14) (EC 6.2.1.3), encoded by DH39_RS08680 or DH39_RS08430 or DH39_RS10305. MetaNetX MNXR27601.
- ATP + CoA + Fatty acid (Iso-C15:0) <-> AMP + fa3coa,Iso-C15:0 CoA Isopentadecanoyl-CoA + Diphosphate in the cytosol. fatty-acid--CoA ligase (ISO15) (EC 6.2.1.3), encoded by DH39_RS10305 or DH39_RS08430 or DH39_RS08680. MetaNetX MNXR27603.
- ATP + CoA + Fatty acid (iso-C16:0) <-> AMP + fa6coa,Iso-C16:0 CoA Isohexadecanoyl-CoA + Diphosphate in the cytosol. fatty-acid--CoA ligase (ISO16) (EC 6.2.1.3), encoded by DH39_RS10305 or DH39_RS08430 or DH39_RS08680. MetaNetX MNXR27604.
- ATP + CoA + Fatty acid (Iso-C17:0) <-> AMP + fa11coa, Iso-C17:0 CoA Isoheptadecanoyl-CoA + Diphosphate in the cytosol. fatty-acid--CoA ligase (ISO17) (EC 6.2.1.3), encoded by DH39_RS10305 or DH39_RS08680 or DH39_RS08430. MetaNetX MNXR27606.
- Acetoacetyl-CoA + H+ + NADH <-> (S)-3-hydroxybutanoyl-CoA(4-) + NAD+ in the cytosol. 3-hydroxyacyl-CoA dehydrogenase (acetoacetyl-CoA) (EC 1.1.1.35), encoded by DH39_RS08670 and (DH39_RS08670 or DH39_RS05900). MetaNetX MNXR2899.
- 3-Oxohexanoyl-CoA + H+ + NADH <-> (S)-3-Hydroxyhexanoyl-CoA + NAD+ in the cytosol. 3-hydroxyacyl-CoA dehydrogenase (3-oxohexanoyl-CoA) (EC 1.1.1.35), encoded by DH39_RS08670 and (DH39_RS05900 or DH39_RS08670). MetaNetX MNXR2901.
- 3-Oxooctanoyl-CoA + H+ + NADH <-> (S)-3-Hydroxyoctanoyl-CoA + NAD+ in the cytosol. 3-hydroxyacyl-CoA dehydrogenase (3-oxooctanoyl-CoA) (EC 1.1.1.35), encoded by (DH39_RS08670 or DH39_RS05900) and DH39_RS08670. MetaNetX MNXR2902.
- 3-Oxodecanoyl-CoA + H+ + NADH <-> (S)-3-Hydroxydecanoyl-CoA + NAD+ in the cytosol. 3-hydroxyacyl-CoA dehydrogenase (3-oxodecanoyl-CoA) (EC 1.1.1.35), encoded by DH39_RS08670 and (DH39_RS08670 or DH39_RS05900). MetaNetX MNXR2903.
- 3-Oxododecanoyl-CoA + H+ + NADH <-> (S)-3-Hydroxydodecanoyl-CoA + NAD+ in the cytosol. 3-hydroxyacyl-CoA dehydrogenase (3-oxododecanoyl-CoA) (EC 1.1.1.35), encoded by DH39_RS08670 and (DH39_RS08670 or DH39_RS05900). MetaNetX MNXR2904.
- 3-Oxotetradecanoyl-CoA + H+ + NADH <-> (S)-3-Hydroxytetradecanoyl-CoA + NAD+ in the cytosol. 3-hydroxyacyl-CoA dehydrogenase (3-oxotetradecanoyl-CoA) (EC 1.1.1.35), encoded by (DH39_RS05900 or DH39_RS08670) and DH39_RS08670. MetaNetX MNXR2905.
- 3-oxopalmitoyl-CoA(4-) + H+ + NADH <-> (S)-3-Hydroxyhexadecanoyl-CoA + NAD+ in the cytosol. 3-hydroxyacyl-CoA dehydrogenase (3-oxohexadecanoyl-CoA) (EC 1.1.1.35), encoded by (DH39_RS08670 or DH39_RS05900) and DH39_RS08670. MetaNetX MNXR2906.
- (3S)-3-Hydroxyadipyl-CoA + NAD+ -> H+ + NADH + 3-Oxoadipyl-CoA in the cytosol. 3-hydroxyadipyl-CoA dehydrogenase (NADH) (EC 1.1.1.35), encoded by DH39_RS08670 and (DH39_RS05900 or DH39_RS08670). MetaNetX MNXR60328.
- Acetyl-ACP + H+ + Malonyl-[acyl-carrier protein] -> acyl carrier protein + Acetoacetyl-ACP + CO2 in the cytosol. beta-ketoacyl-ACP synthase (EC 2.3.1.41), encoded by DH39_RS12165 and DH39_RS12160. MetaNetX MNXR83172.
- Acetoacetyl-ACP + H+ + NADPH <-> (3R)-3-Hydroxyacyl-[acyl-carrier protein] + NADP+ in the cytosol. 3-oxoacyl-[acyl-carrier-protein] reductase (n-C4:0) (EC 1.1.1.100), encoded by DH39_RS13375. MetaNetX MNXR74285.
- (3R)-3-Hydroxyacyl-[acyl-carrier protein] -> But-2-enoyl-[acyl-carrier protein] + H2O in the cytosol. 3-hydroxyacyl-[acyl-carrier-protein] dehydratase (n-C4:0) (EC 4.2.1.59), no gene assigned. MetaNetX MNXR71008.
- But-2-enoyl-[acyl-carrier protein] + H+ + NADH -> Butyryl-ACP (n-C4:0ACP) + NAD+ in the cytosol. enoyl-[acyl-carrier-protein] reductase (NADH) (n-C4:0) (EC 1.3.1.9), encoded by DH39_RS12295.
- Butyryl-ACP (n-C4:0ACP) + H+ + Malonyl-[acyl-carrier protein] -> 3-Oxohexanoyl-[acyl-carrier protein] + acyl carrier protein + CO2 in the cytosol. 3-oxoacyl-[acyl-carrier-protein] synthase (n-C6:0) (EC 2.3.1.41), encoded by DH39_RS12160 and DH39_RS12165. MetaNetX MNXR81385.
- 3-Oxohexanoyl-[acyl-carrier protein] + H+ + NADPH <-> (R)-3-Hydroxyhexanoyl-[acyl-carrier protein] + NADP+ in the cytosol. 3-oxoacyl-[acyl-carrier-protein] reductase (n-C6:0) (EC 1.1.1.100), encoded by DH39_RS13375. MetaNetX MNXR68190.
- (R)-3-Hydroxyhexanoyl-[acyl-carrier protein] -> H2O + trans-Hex-2-enoyl-[acyl-carrier protein] in the cytosol. 3-hydroxyacyl-[acyl-carrier-protein] dehydratase (n-C6:0) (EC 4.2.1.59), no gene assigned. MetaNetX MNXR68177.
- H+ + NADH + trans-Hex-2-enoyl-[acyl-carrier protein] -> Hexanoyl-ACP (n-C6:0ACP) + NAD+ in the cytosol. enoyl-[acyl-carrier-protein] reductase (NADH) (n-C6:0) (EC 1.3.1.9), encoded by DH39_RS12295. MetaNetX MNXR68780.
- H+ + Hexanoyl-ACP (n-C6:0ACP) + Malonyl-[acyl-carrier protein] -> 3-Oxooctanoyl-[acyl-carrier protein] + acyl carrier protein + CO2 in the cytosol. 3-oxoacyl-[acyl-carrier-protein] synthase (n-C8:0) (EC 2.3.1.41), encoded by DH39_RS12165 and DH39_RS12160. MetaNetX MNXR81386.
- 3-Oxooctanoyl-[acyl-carrier protein] + H+ + NADPH <-> (R)-3-Hydroxyoctanoyl-[acyl-carrier protein] + NADP+ in the cytosol. 3-oxoacyl-[acyl-carrier-protein] reductase (n-C8:0) (EC 1.1.1.100), encoded by DH39_RS13375. MetaNetX MNXR68191.
- (R)-3-Hydroxyoctanoyl-[acyl-carrier protein] -> H2O + trans-Oct-2-enoyl-[acyl-carrier protein] in the cytosol. 3-hydroxyacyl-[acyl-carrier-protein] dehydratase (n-C8:0) (EC 4.2.1.59), no gene assigned. MetaNetX MNXR68178.
- H+ + NADH + trans-Oct-2-enoyl-[acyl-carrier protein] -> NAD+ + Octanoyl-ACP (n-C8:0ACP) in the cytosol. enoyl-[acyl-carrier-protein] reductase (NADH) (n-C8:0) (EC 1.3.1.9), encoded by DH39_RS12295. MetaNetX MNXR68782.
- H+ + Malonyl-[acyl-carrier protein] + Octanoyl-ACP (n-C8:0ACP) -> 3-Oxodecanoyl-[acyl-carrier protein] + acyl carrier protein + CO2 in the cytosol. 3-oxoacyl-[acyl-carrier-protein] synthase (n-C10:0) (EC 2.3.1.41), encoded by DH39_RS12160 and DH39_RS12165. MetaNetX MNXR81380.
- 3-Oxodecanoyl-[acyl-carrier protein] + H+ + NADPH <-> (R)-3-Hydroxydecanoyl-[acyl-carrier protein] + NADP+ in the cytosol. 3-oxoacyl-[acyl-carrier-protein] reductase (n-C10:0) (EC 1.1.1.100), encoded by DH39_RS13375. MetaNetX MNXR68183.
- (R)-3-Hydroxydecanoyl-[acyl-carrier protein] -> H2O + trans-Dec-2-enoyl-[acyl-carrier protein] in the cytosol. 3-hydroxyacyl-[acyl-carrier-protein] dehydratase (n-C10:0) (EC 4.2.1.59), no gene assigned. MetaNetX MNXR68167.
- H+ + NADH + trans-Dec-2-enoyl-[acyl-carrier protein] -> Decanoyl-ACP (n-C10:0ACP) + NAD+ in the cytosol. enoyl-[acyl-carrier-protein] reductase (NADH) (n-C10:0) (EC 1.3.1.9), encoded by DH39_RS12295. MetaNetX MNXR68768.
- Decanoyl-ACP (n-C10:0ACP) + H+ + Malonyl-[acyl-carrier protein] -> 3-Oxododecanoyl-[acyl-carrier protein] + acyl carrier protein + CO2 in the cytosol. 3-oxoacyl-[acyl-carrier-protein] synthase (n-C12:0) (EC 2.3.1.41), encoded by DH39_RS12160 and DH39_RS12165. MetaNetX MNXR81381.
- 3-Oxododecanoyl-[acyl-carrier protein] + H+ + NADPH <-> (R)-3-Hydroxydodecanoyl-[acyl-carrier protein] + NADP+ in the cytosol. 3-oxoacyl-[acyl-carrier-protein] reductase (n-C12:0) (EC 1.1.1.100), encoded by DH39_RS13375. MetaNetX MNXR68184.
- (R)-3-Hydroxydodecanoyl-[acyl-carrier protein] -> H2O + trans-Dodec-2-enoyl-[acyl-carrier protein] in the cytosol. 3-hydroxyacyl-[acyl-carrier-protein] dehydratase (n-C12:0) (EC 4.2.1.59), no gene assigned. MetaNetX MNXR68168.
- H+ + NADH + trans-Dodec-2-enoyl-[acyl-carrier protein] -> Dodecanoyl-ACP (n-C12:0ACP) + NAD+ in the cytosol. enoyl-[acyl-carrier-protein] reductase (NADH) (n-C12:0) (EC 1.3.1.9), encoded by DH39_RS12295. MetaNetX MNXR68770.
- Dodecanoyl-ACP (n-C12:0ACP) + H+ + Malonyl-[acyl-carrier protein] -> 3-Oxotetradecanoyl-[acyl-carrier protein] + acyl carrier protein + CO2 in the cytosol. 3-oxoacyl-[acyl-carrier-protein] synthase (n-C14:0) (EC 2.3.1.41), encoded by DH39_RS12160 and DH39_RS12165. MetaNetX MNXR81382.
- 3-Oxotetradecanoyl-[acyl-carrier protein] + H+ + NADPH <-> (R)-3-Hydroxytetradecanoyl-[acyl-carrier protein] + NADP+ in the cytosol. 3-oxoacyl-[acyl-carrier-protein] reductase (n-C14:0) (EC 1.1.1.100), encoded by DH39_RS13375. MetaNetX MNXR68185.
- (R)-3-Hydroxytetradecanoyl-[acyl-carrier protein] -> H2O + trans-Tetradec-2-enoyl-[acyl-carrier protein] in the cytosol. 3-hydroxyacyl-[acyl-carrier-protein] dehydratase (n-C14:0) (EC 4.2.1.59), no gene assigned. MetaNetX MNXR68170.
- H+ + NADH + trans-Tetradec-2-enoyl-[acyl-carrier protein] -> Myristoyl-ACP (n-C14:0ACP) + NAD+ in the cytosol. enoyl-[acyl-carrier-protein] reductase (NADH) (n-C14:0) (EC 1.3.1.9), encoded by DH39_RS12295. MetaNetX MNXR68773.
- H+ + Malonyl-[acyl-carrier protein] + Myristoyl-ACP (n-C14:0ACP) -> 3-Oxohexadecanoyl-[acyl-carrier protein] + acyl carrier protein + CO2 in the cytosol. 3-oxoacyl-[acyl-carrier-protein] synthase (n-C16:0) (EC 2.3.1.41), encoded by DH39_RS12165 and DH39_RS12160. MetaNetX MNXR81383.
- 3-Oxohexadecanoyl-[acyl-carrier protein] + H+ + NADPH <-> R-3-hydroxypalmitoyl-[acyl-carrier protein] + NADP+ in the cytosol. 3-oxoacyl-[acyl-carrier-protein] reductase (n-C16:0) (EC 1.1.1.100), encoded by DH39_RS13375. MetaNetX MNXR68186.
- R-3-hydroxypalmitoyl-[acyl-carrier protein] -> H2O + trans-Hexadec-2-enoyl-[acyl-carrier protein] in the cytosol. 3-hydroxyacyl-[acyl-carrier-protein] dehydratase (n-C16:0) (EC 4.2.1.59), no gene assigned. MetaNetX MNXR68172.
- H+ + NADH + trans-Hexadec-2-enoyl-[acyl-carrier protein] -> NAD+ + Palmitoyl-ACP (n-C16:0ACP) in the cytosol. enoyl-[acyl-carrier-protein] reductase (NADH) (n-C16:0) (EC 1.3.1.9), encoded by DH39_RS12295. MetaNetX MNXR74372.
- H+ + Malonyl-[acyl-carrier protein] + Palmitoyl-ACP (n-C16:0ACP) -> 3-Oxooctadecanoyl-[acyl-carrier protein] + acyl carrier protein + CO2 in the cytosol. 3-oxoacyl-[acyl-carrier-protein] synthase (n-C18:0) (EC 2.3.1.41), encoded by DH39_RS12160 and DH39_RS12165. MetaNetX MNXR79893.
- 3-Oxooctadecanoyl-[acyl-carrier protein] + H+ + NADPH <-> (R)-3-Hydroxyoctadecanoyl-[acyl-carrier protein] + NADP+ in the cytosol. 3-oxoacyl-[acyl-carrier-protein] reductase (n-C18:0) (EC 1.1.1.100), encoded by DH39_RS13375. MetaNetX MNXR27735.
- (R)-3-Hydroxyoctadecanoyl-[acyl-carrier protein] -> H2O + trans-octadec-2-enoyl-[acyl-carrier protein] in the cytosol. 3-hydroxyacyl-[acyl-carrier-protein] dehydratase (n-C18:0) (EC 4.2.1.59), no gene assigned. MetaNetX MNXR27736.
- H+ + NADH + trans-octadec-2-enoyl-[acyl-carrier protein] -> NAD+ + Octadecanoyl-ACP (n-C18:0ACP) in the cytosol. enoyl-[acyl-carrier-protein] reductase (NADH) (n-C18:0) (EC 1.3.1.9), encoded by DH39_RS12295. MetaNetX MNXR27738.

Genes: DH39_RS13375, DH39_RS12160, DH39_RS12165, DH39_RS08415, DH39_RS05600, DH39_RS12295, DH39_RS08670, DH39_RS10305, DH39_RS08430, DH39_RS08680, DH39_RS05900